Path2Models BMID000000140215: Arginine and proline metabolism
Organism: Streptococcus equi subsp. equi (strain 4047)
19 reactions and 13 genes.
The model assigns no subsystems; reactions are grouped by the KEGG pathway of their KEGG reaction, so a group may be only a fragment of its pathway. Arrows are two-way because the pipeline did not curate directions.

1. L-Glutamate:ammonia ligase (ADP-forming), EC 6.3.1.2
   H(+) + L-glutamine zwitterion + ADP + phosphate <=> NH4(+) + ATP + L-glutamate  (intracellular)
   Genes: SEQ_0351

2. L-Glutamate:NADP+ oxidoreductase (deaminating), EC 1.4.1.13, 1.4.1.2, 1.4.1.3, 1.4.1.4
   H2O + NADP(+) + L-glutamate <=> H(+) + NH4(+) + 2-oxoglutarate + NADPH  (intracellular)
   Genes: SEQ_1280

3. L-glutamate:NAD+ oxidoreductase (deaminating), EC 1.4.1.2, 1.4.1.3, 1.4.1.4
   H2O + NAD(+) + L-glutamate <=> H(+) + NADH(2-) + NH4(+) + 2-oxoglutarate  (intracellular)
   Genes: SEQ_1280

4. L-Proline:NAD+ 5-oxidoreductase, EC 1.5.1.2, 1.5.99.8
   H(+) + H(+) + NADH(2-) + (S)-1-pyrroline-5-carboxylate <=> L-proline + NAD(+)  (intracellular)
   Genes: SEQ_2135

5. trans-4-Hydroxy-L-proline:NAD+ 5-oxidoreductase, EC 1.5.1.12, 1.5.1.2
   H(+) + H(+) + NADH(2-) + 1-pyrroline-3-hydroxy-5-carboxylate <=> NAD(+) + trans-4-hydroxy-L-proline zwitterion  (intracellular)
   Genes: SEQ_2135

6. trans-4-Hydroxy-L-proline:NADP+ 5-oxidoreductase, EC 1.5.1.12, 1.5.1.2
   H(+) + H(+) + NADPH + 1-pyrroline-3-hydroxy-5-carboxylate <=> NADP(+) + trans-4-hydroxy-L-proline zwitterion  (intracellular)
   Genes: SEQ_2135

7. trans-4-Hydroxy-L-proline:(acceptor) oxidoreductase, EC 1.5.-.-, 1.5.1.12, 1.5.99.8
   H(+) + FADH2 + 1-pyrroline-3-hydroxy-5-carboxylate <=> trans-4-hydroxy-L-proline zwitterion + FAD  (intracellular)
   Genes: SEQ_2135

8. L-Proline:NADP+ 5-oxidoreductase, EC 1.5.1.2
   2 H(+) + (S)-1-pyrroline-5-carboxylate + NADPH <=> L-proline + NADP(+)  (intracellular)
   Genes: SEQ_2135

9. L-glutamate-5-semialdehyde:NADP+ 5-oxidoreductase (phosphorylating), EC 1.2.1.41
   H(+) + L-gamma-glutamyl phosphate(2-) + NADPH <=> L-glutamic 5-semialdehyde zwitterion + NADP(+) + phosphate  (intracellular)
   Genes: SEQ_1807

10. L-Arginine,NADPH:oxygen oxidoreductase (nitric-oxide-forming), EC 1.14.13.165, 1.14.13.39
   4 H2O + 2 L-citrulline zwitterion + 2 nitric oxide + 3 NADP(+) <=> H(+) + 4 dioxygen + 3 NADPH + 2 L-argininium(1+)  (intracellular)
   Genes: SEQ_0597

11. L-Arginine iminohydrolase, EC 3.5.3.15, 3.5.3.6
   H2O + L-argininium(1+) <=> NH4(+) + L-citrulline zwitterion  (intracellular)
   Genes: SEQ_0597

12. Carbamoyl-phosphate:L-ornithine carbamoyltransferase, EC 2.1.3.3
   H(+) + L-citrulline zwitterion + phosphate <=> L-ornithinium(1+) + carbamoyl phosphate(2-)  (intracellular)
   Genes: SEQ_0599

13. ATP:carbamate phosphotransferase, EC 2.7.2.2
   2 H(+) + carbamoyl phosphate(2-) + ADP <=> CO(2) + NH4(+) + ATP  (intracellular)
   Genes: SEQ_0602

14. Carbon-dioxide:ammonia ligase (ADP-forming,carbamate-phosphorylating), EC 6.3.4.16
   3 H(+) + carbamoyl phosphate(2-) + 2 ADP + phosphate <=> CO(2) + NH4(+) + H2O + 2 ATP  (intracellular)
   Genes: SEQ_0602

15. 4-Guanidinobutanamide amidohydrolase, EC 3.5.1.4
   H2O + 4-guanidiniumylbutanamide(1+) <=> 4-guanidinobutanoic acid zwitterion + NH4(+)  (intracellular)
   Genes: SEQ_1347

16. L-Glutamine amidohydrolase, EC 1.4.1.13, 1.4.7.1, 3.5.1.2, 3.5.1.38, 4.3.3.6, 6.3.5.4, 6.3.5.5
   H2O + L-glutamine zwitterion <=> NH4(+) + L-glutamate  (intracellular)
   Genes: SEQ_0351

17. ATP:L-glutamate 5-phosphotransferase, EC 2.7.2.11
   ATP + L-glutamate <=> L-gamma-glutamyl phosphate(2-) + ADP  (intracellular)
   Genes: SEQ_1808

18. L-proline:(acceptor) oxidoreductase, EC 1.5.99.8
   H(+) + AH2 + (S)-1-pyrroline-5-carboxylate <=> L-proline + an oxidized electron acceptor  (intracellular)
   Genes: SEQ_2135

19. D-4-Hydroxy-2-oxoglutarate glyoxylate-lyase, EC 4.1.1.3, 4.1.2.14, 4.1.3.16
   pyruvate + glyoxylate <=> D-4-hydroxy-2-oxoglutarate  (intracellular)
   Genes: SEQ_1197 or SEQ_1203 or SEQ_0715 or SEQ_1481

Genes: SEQ_0602, SEQ_1280, SEQ_0351, SEQ_0599, SEQ_2135, SEQ_1197, SEQ_1203, SEQ_0715, SEQ_1481, SEQ_1347, SEQ_1808, SEQ_1807, SEQ_0597